Pyruvate metabolism in Clostridioides difficile
Subsystem of 1496.897 (emmamglass/PATHGENN), a genome-scale metabolic model of Clostridioides difficile. It holds 10 reactions and 26 genes.
The model file names no subsystems; reactions are grouped by the subsystem or pathway that their identifiers have in BiGG, VMH, KEGG or MetaCyc, so a group may be only a fragment of its pathway.
Identifiers like mett:CIT01_07950 are KEGG genes, often of other species, which seem to stand in for this genome's matching genes.

- (R)-S-Lactoylglutathione + H2O <-> GSH + D-Lactate + H+ in the cytosol. Glyoxalase Ii (EC 3.1.2.6), encoded by mett:CIT01_07950 or asul:DFR86_10350 or hals:D7D81_11320 or cno:NT01CX_1846 or cdf:CD630_27420 or ckl:CKL_3322 or aaq:AOC05_04190 or roc:HF520_14930 or paej:H70737_11670 or cck:Ccar_10345 or haxi:HAALTHF_35130n.
- (R)-S-Lactoylglutathione <-> 2-Oxopropanal + GSH in the cytosol. (R)-S-Lactoylglutathione methylglyoxal-lyase (isomerizing) (EC 4.4.1.5), encoded by efc:EFAU004_01644 or cdf:CD630_11340 or pdu:PDUR_27595 or pdc:CDIF630_03933.
- NAD + D-Lactate <-> NADH + Pyruvate + H+ in the cytosol. D-Lactate Dehydrogenase (EC 1.1.1.28), encoded by cdf:CD630_03940.
- NTP + Pyruvate <-> NDP + Phosphoenolpyruvate + H+ in the cytosol. NTP:pyruvate O2-phosphotransferase (EC 2.7.1.40), encoded by cdf:CD630_33940.
- H2O + ATP + Pyruvate -> Phosphate + AMP + Phosphoenolpyruvate + 3 H+ in the cytosol. ATP:pyruvate, water phosphotransferase (EC 2.7.9.2), encoded by bsu:BSU35190.
- CoA + Pyruvate <-> Acetyl-CoA + Formate in the cytosol. Pyruvate Formate Lyase (EC 2.3.1.54), encoded by ctae:BGI42_07810 or cdf:CD630_07590 or cale:FDN13_05170 or pca:Pcar_1397.
- H2O + Acetyl-CoA -> CoA + Acetate + H+ in the cytosol. Acetyl-CoA hydrolase (EC 3.1.2.1), encoded by rle:pRL90030.
- ATP + Phosphate + Pyruvate -> PPi + AMP + Phosphoenolpyruvate + 2 H+ in the cytosol. Ppdk (EC 2.7.9.1), encoded by cdc:CD196_2254.
- NAD + L-Malate <-> NADH + CO2 + Pyruvate in the cytosol. 'malic' enzyme (EC 1.1.1.38, 1.1.1.39), encoded by pdc:CDIF630_01141.
- L-Lactate <-> D-Lactate in the cytosol. Lactate Racemase (EC 5.1.2.1), encoded by cdf:CD630_11700.